A KEGG organism pathway
Organism: Prosthecochloris sp. SCSIO W1101 (Prokaryotes > Bacteria > Chlorobiota > Prosthecochloris)
Derived from the reference map by orthology, which does not show that the pathway is active here.

## Reaction sequence 1
(1) Sedoheptulose 7-phosphate <=> D-glycero-beta-D-manno-Heptose 7-phosphate (R05645, EC 5.3.1.28). Catalysed by D-sedoheptulose 7-phosphate isomerase: OO006_12965.
(2) D-glycero-beta-D-manno-Heptose 7-phosphate => D-glycero-beta-D-manno-Heptose 1,7-bisphosphate. ATP + D-glycero-beta-D-manno-Heptose 7-phosphate <=> ADP + D-glycero-beta-D-manno-Heptose 1,7-bisphosphate (R05646, EC 2.7.1.167). Catalysed by D-glycero-beta-D-manno-heptose-7-phosphate kinase: rfaE1 (OO006_05860).
(3) D-glycero-beta-D-manno-Heptose 1,7-bisphosphate => D-glycero-beta-D-manno-Heptose 1-phosphate. D-glycero-beta-D-manno-Heptose 1,7-bisphosphate + H2O <=> D-glycero-beta-D-manno-Heptose 1-phosphate + Orthophosphate (R05647, EC 3.1.3.82). Catalysed by D-glycero-D-manno-heptose 1,7-bisphosphate phosphatase: OO006_01685.
(4) D-glycero-beta-D-manno-Heptose 1-phosphate => ADP-D-glycero-beta-D-manno-heptose. ATP + D-glycero-beta-D-manno-Heptose 1-phosphate <=> Diphosphate + ADP-D-glycero-beta-D-manno-heptose (R05644, EC 2.7.7.70). Catalysed by D-glycero-beta-D-manno-heptose 1-phosphate adenylyltransferase: rfaE2 (OO006_12290).
(5) ADP-D-glycero-beta-D-manno-heptose <=> ADP-L-glycero-beta-D-manno-heptose (R05176, EC 5.1.3.20). Catalysed by ADP-L-glycero-D-manno-heptose 6-epimerase: rfaD (OO006_07940).

## Reaction sequence 2
(1) D-Ribulose 5-phosphate <=> D-Arabinose 5-phosphate. D-Arabinose 5-phosphate <=> D-Ribulose 5-phosphate (R01530, EC 5.3.1.13). Catalysed by arabinose-5-phosphate isomerase: OO006_11785.
(2) D-Arabinose 5-phosphate => 3-Deoxy-D-manno-octulosonate 8-phosphate. 3-Deoxy-D-manno-octulosonate 8-phosphate + Orthophosphate <=> Phosphoenolpyruvate + D-Arabinose 5-phosphate + H2O (R03254, EC 2.5.1.55). Catalysed by 2-dehydro-3-deoxyphosphooctonate aldolase (KDO 8-P synthase): kdsA (OO006_13535).
(3) 3-Deoxy-D-manno-octulosonate 8-phosphate => 3-Deoxy-D-manno-octulosonate. 3-Deoxy-D-manno-octulosonate 8-phosphate + H2O <=> 3-Deoxy-D-manno-octulosonate + Orthophosphate (R03350, EC 3.1.3.45). Catalysed by 3-deoxy-D-manno-octulosonate 8-phosphate phosphatase (KDO 8-P phosphatase): OO006_05480, OO006_13530.
(4) 3-Deoxy-D-manno-octulosonate => CMP-3-deoxy-D-manno-octulosonate. CTP + 3-Deoxy-D-manno-octulosonate <=> Diphosphate + CMP-3-deoxy-D-manno-octulosonate (R03351, EC 2.7.7.38). Catalysed by 3-deoxy-manno-octulosonate cytidylyltransferase (CMP-KDO synthetase): kdsB (OO006_02325).

## Reaction sequence 3
(1) D-Glucose 1-phosphate => dTDP-glucose. dTTP + D-Glucose 1-phosphate <=> Diphosphate + dTDP-glucose (R02328, EC 2.7.7.24). Catalysed by glucose-1-phosphate thymidylyltransferase: rfbA (OO006_02970), OO006_04735.
(2) dTDP-glucose => dTDP-4-oxo-6-deoxy-D-glucose. dTDP-glucose <=> dTDP-4-oxo-6-deoxy-D-glucose + H2O (R06513, EC 4.2.1.46). Catalysed by dTDP-glucose 4,6-dehydratase: rfbB (OO006_02980).
(3) dTDP-4-oxo-6-deoxy-D-glucose <=> dTDP-4-dehydro-beta-L-rhamnose (R06514, EC 5.1.3.13). Catalysed by dTDP-4-dehydrorhamnose 3,5-epimerase: rfbC (OO006_02975).
(4) dTDP-4-dehydro-beta-L-rhamnose => dTDP-L-rhamnose. dTDP-L-rhamnose + NADP+ <=> dTDP-4-dehydro-beta-L-rhamnose + NADPH + H+ (R02777, EC 1.1.1.133). Catalysed by dTDP-4-dehydrorhamnose reductase: rfbD (OO006_03055).

## Reaction sequence 4
(1) GDP-mannose => GDP-4-dehydro-6-deoxy-D-mannose. GDP-mannose <=> GDP-4-dehydro-6-deoxy-D-mannose + H2O (R00888, EC 4.2.1.47). Catalysed by GDPmannose 4,6-dehydratase: gmd (OO006_02825).
(2) GDP-4-dehydro-6-deoxy-D-mannose => GDP-L-fucose. GDP-L-fucose + NADP+ <=> GDP-4-dehydro-6-deoxy-D-mannose + NADPH + H+ (R05692, EC 1.1.1.271). Catalysed by GDP-L-fucose synthase: OO006_02815.

## Reaction sequence 5 (genes listed for only part of it)
(1) D-Glucose 1-phosphate <=> CDP-glucose. CTP + D-Glucose 1-phosphate <=> Diphosphate + CDP-glucose (R00956, EC 2.7.7.33). Catalysed by glucose-1-phosphate cytidylyltransferase: rfbF (OO006_02855).
(2) CDP-glucose => CDP-4-dehydro-6-deoxy-D-glucose. CDP-glucose <=> CDP-4-dehydro-6-deoxy-D-glucose + H2O (R02426, EC 4.2.1.45). Catalysed by CDP-glucose 4,6-dehydratase: rfbG (OO006_02860).
(3) CDP-4-dehydro-6-deoxy-D-glucose => CDP-4-dehydro-3,6-dideoxy-D-glucose. CDP-4-dehydro-3,6-dideoxy-D-glucose + NAD+ + H2O <=> CDP-4-dehydro-6-deoxy-D-glucose + NADH + H+ (R03391, EC 1.17.1.1). Catalysed by CDP-4-dehydro-6-deoxyglucose reductase, E1: rfbH (OO006_02865). Alternatively: CDP-4-dehydro-3,6-dideoxy-D-glucose + NADP+ + H2O <=> CDP-4-dehydro-6-deoxy-D-glucose + NADPH + H+ (R03392, EC 1.17.1.1). Catalysed by CDP-4-dehydro-6-deoxyglucose reductase, E1: rfbH.
(4) CDP-4-dehydro-3,6-dideoxy-D-glucose => CDP-abequose. Reaction R08711. No gene is listed for this step.

## Reaction sequence 6 (genes listed for only part of it)
(1) Sedoheptulose 7-phosphate <=> D-glycero-alpha-D-manno-Heptose 7-phosphate (R09769, EC 5.3.1.28). Catalysed by D-sedoheptulose 7-phosphate isomerase: OO006_12965.
(2) D-glycero-alpha-D-manno-Heptose 7-phosphate => D-glycero-alpha-D-manno-Heptose 1,7-bisphosphate. Reaction R09770. No gene is listed for this step.
(3) D-glycero-alpha-D-manno-Heptose 1,7-bisphosphate => D-glycero-alpha-D-manno-Heptose 1-phosphate. D-glycero-alpha-D-manno-Heptose 1,7-bisphosphate + H2O <=> D-glycero-alpha-D-manno-Heptose 1-phosphate + Orthophosphate (R09771, EC 3.1.3.83). Catalysed by D-glycero-D-manno-heptose 1,7-bisphosphate phosphatase: OO006_01685.
(4) D-glycero-alpha-D-manno-Heptose 1-phosphate => GDP-D-glycero-alpha-D-manno-heptose. Reaction R09772. No gene is listed for this step.

## Reaction sequence 7 (genes listed for only part of it)
(1) UDP-N-acetyl-alpha-D-glucosamine => UDP-N-acetyl-2-amino-2-deoxy-D-glucuronate. UDP-N-acetyl-alpha-D-glucosamine + 2 NAD+ + H2O <=> UDP-N-acetyl-2-amino-2-deoxy-D-glucuronate + 2 NADH + 2 H+ (R00421, EC 1.1.1.136). Catalysed by UDP-N-acetyl-D-glucosamine/UDP-N-acetyl-D-galactosamine dehydrogenase: OO006_04450.
(2) UDP-N-acetyl-2-amino-2-deoxy-D-glucuronate <=> UDP-N-acetyl-D-galactosaminuronic acid. Reaction R08706. No gene is listed for this step.
(3) From the substrate of step 1: UDP-N-acetyl-alpha-D-glucosamine => UDP-N-acetyl-D-galactosamine. Reaction R00418. No gene is listed for this step.
(4) UDP-N-acetyl-D-galactosamine => UDP-N-acetyl-D-galactosaminuronic acid. UDP-N-acetyl-D-galactosamine + 2 NAD+ + H2O <=> UDP-N-acetyl-D-galactosaminuronic acid + 2 NADH + 2 H+ (R06894, EC 1.1.1.-). Catalysed by UDP-N-acetyl-D-glucosamine/UDP-N-acetyl-D-galactosamine dehydrogenase: OO006_04450.

## Further reactions
- UDP-glucose => UDP-glucuronate. UDP-glucose + H2O + 2 NAD+ <=> UDP-glucuronate + 2 NADH + 2 H+ (R00286, EC 1.1.1.22). Catalysed by UDPglucose 6-dehydrogenase: OO006_05815.
- D-Mannose 1-phosphate <=> GDP-mannose. GTP + D-Mannose 1-phosphate <=> Diphosphate + GDP-mannose (R00885, EC 2.7.7.13). Catalysed by mannose-1-phosphate guanylyltransferase: OO006_13070; mannose-1-phosphate guanylyltransferase / mannose-6-phosphate isomerase: OO006_02965, OO006_03060.
- N-Acetyl-alpha-D-glucosamine 1-phosphate => UDP-N-acetyl-alpha-D-glucosamine. UTP + N-Acetyl-alpha-D-glucosamine 1-phosphate <=> Diphosphate + UDP-N-acetyl-alpha-D-glucosamine (R00416, EC 2.7.7.23). Catalysed by UDP-N-acetylglucosamine pyrophosphorylase: OO006_12110.

This pathway is O-Antigen nucleotide sugar biosynthesis - Prosthecochloris sp. SCSIO W1101.
KEGG pathway prow00541
Class: Metabolism > Glycan biosynthesis and metabolism

## Modules complete in this genome
- CMP-KDO biosynthesis, ribulose-5P => CMP-KDO (M00063)
- ADP-LDmanHep biosynthesis, sedoheptulose-7P => ADP-LDmanHep (M00064)
- dTDP-L-Rha biosynthesis, Glc-1P => dTDP-L-Rha (M00793)
- GDP-L-Fuc biosynthesis, GDP-Man => GDP-L-Fuc (M01016)
